# Protein processing in endoplasmic reticulum - Burkholderia pseudomallei BPC006
KEGG pathway bpq04141
Organism: Burkholderia pseudomallei BPC006 (Prokaryotes > Bacteria > Betaproteobacteria > Burkholderia)
Genes are placed on KEGG's reference pathway by orthology. The organism may not use every step.
Only part of this genome's gene assignments is listed here.
Class: Genetic Information Processing > Folding, sorting and degradation

The endoplasmic reticulum (ER) is a subcellular organelle where proteins are folded with the help of lumenal chaperones. Newly synthesized peptides enter the ER via the sec61 pore and are glycosylated. Correctly folded proteins are packaged into transport vesicles that shuttle them to the Golgi complex. Misfolded proteins are retained within the ER lumen in complex with molecular chaperones. Proteins that are terminally misfolded bind to BiP and are directed toward degradation through the proteasome in a process called ER-associated degradation (ERAD). Accumulation of misfolded proteins in the ER causes ER stress and activates a signaling pathway called the unfolded protein response (UPR). In certain severe situations, however, the protective mechanisms activated by the UPR are not sufficient to restore normal ER function and cells die by apoptosis.

[Genes]
* BPC006_I1216: heat shock protein 90 [K04079]
* BPC006_I1518: HSP20 family protein [K13993]
